Peptide metabolism in Aeromonas hydrophila subsp hydrophila ATCC 7966
Subsystem of AGORA2 Aeromonas hydrophila subsp hydrophila ATCC 7966, a genome-scale metabolic model of Aeromonas hydrophila subsp hydrophila ATCC 7966, version 2.01. It holds 18 reactions and 7 genes.

reaction | equation | compartment | EC | gene rule | PMID
ALAASP1c: Hydrolysis of L-alanyl-L-aspartate | L-alanyl-L-aspartate + Water <-> L-alanine + L-aspartate | cytosol | 3.4.11.23 | g.26547.CDS.1095 or g.26547.CDS.3207 or g.26547.CDS.2894 or g.26547.CDS.3078 or (g.26547.CDS.1675 or g.26547.CDS.1557) or g.26547.CDS.1682 | -
ALAGLN1c: Hydrolysis of L-alanyl-L-glutamine | L-alanyl-L-glutamine + Water <-> L-alanine + L-glutamine | cytosol | 3.4.11.23 | g.26547.CDS.1095 or g.26547.CDS.3207 or g.26547.CDS.2894 or g.26547.CDS.3078 or (g.26547.CDS.1675 or g.26547.CDS.1557) or g.26547.CDS.1682 | -
ALAGLU1c: Hydrolysis of L-alanyl-L-glutamate | L-alanyl-L-glutamate + Water <-> L-alanine + L-glutamate | cytosol | 3.4.11.23 | g.26547.CDS.1095 or g.26547.CDS.3207 or g.26547.CDS.2894 or g.26547.CDS.3078 or (g.26547.CDS.1557 or g.26547.CDS.1675) or g.26547.CDS.1682 | -
ALAGLY1c: Hydrolysis of L-alanylglycine | L-alanylglycine + Water <-> L-alanine + Glycine | cytosol | 3.4.11.23 | g.26547.CDS.1095 or g.26547.CDS.3207 or g.26547.CDS.2894 or g.26547.CDS.3078 or (g.26547.CDS.1557 or g.26547.CDS.1675) or g.26547.CDS.1682 | -
ALAHIS1c: Hydrolysis of L-alanyl-L-histidine | L-alanyl-L-histidine + Water <-> L-alanine + L-histidine | cytosol | 3.4.11.23 | g.26547.CDS.1095 or g.26547.CDS.3207 or g.26547.CDS.2894 or g.26547.CDS.3078 or (g.26547.CDS.1557 or g.26547.CDS.1675) or g.26547.CDS.1682 | -
ALALEU1c: Hydrolysis of L-alanyl-L-leucine | L-alanyl-L-leucine + Water <-> L-alanine + L-leucine | cytosol | 3.4.11.23 | g.26547.CDS.1095 or g.26547.CDS.3207 or g.26547.CDS.2894 or g.26547.CDS.3078 or (g.26547.CDS.1557 or g.26547.CDS.1675) or g.26547.CDS.1682 | -
ALATHR1c: Hydrolysis of L-alanyl-L-threonine | L-alanyl-L-threonine + Water <-> L-alanine + L-threonine | cytosol | 3.4.11.23 | g.26547.CDS.1095 or g.26547.CDS.3207 or g.26547.CDS.2894 or g.26547.CDS.3078 or (g.26547.CDS.1675 or g.26547.CDS.1557) or g.26547.CDS.1682 | -
METALA1c: Hydrolysis of L-methionyl-L-alanine | Water + L-methionyl-L-alanine <-> L-alanine + L-methionine | cytosol | 3.4.11.23 | g.26547.CDS.1095 or g.26547.CDS.3207 or g.26547.CDS.2894 or g.26547.CDS.3078 or (g.26547.CDS.1675 or g.26547.CDS.1557) or g.26547.CDS.1682 | -
GLYMET1c: Hydrolysis of Glycyl-L-methionine | Glycyl-L-methionine + Water <-> Glycine + L-methionine | cytosol | 3.4.11.23 | g.26547.CDS.1095 or g.26547.CDS.3207 or g.26547.CDS.2894 or g.26547.CDS.3078 or (g.26547.CDS.1557 or g.26547.CDS.1675) or g.26547.CDS.1682 | -
GLYASN1c: Hydrolysis of Glycyl-L-asparagine | Glycyl-L-asparagine + Water <-> L-asparagine + Glycine | cytosol | 3.4.11.23 | g.26547.CDS.1095 or g.26547.CDS.3207 or g.26547.CDS.2894 or g.26547.CDS.3078 or (g.26547.CDS.1675 or g.26547.CDS.1557) or g.26547.CDS.1682 | -
GLYASP1c: Hydrolysis of Glycyl-L-aspartate | Glycyl-L-aspartate + Water <-> L-aspartate + Glycine | cytosol | 3.4.11.23 | g.26547.CDS.1095 or g.26547.CDS.3207 or g.26547.CDS.2894 or g.26547.CDS.3078 or (g.26547.CDS.1675 or g.26547.CDS.1557) or g.26547.CDS.1682 | -
GLYGLN1c: Hydrolysis of Glycyl-L-glutamine | Glycyl-L-glutamine + Water <-> L-glutamine + Glycine | cytosol | 3.4.11.23 | g.26547.CDS.1095 or g.26547.CDS.3207 or g.26547.CDS.2894 or g.26547.CDS.3078 or (g.26547.CDS.1557 or g.26547.CDS.1675) or g.26547.CDS.1682 | -
GLYGLU1c: Hydrolysis of Glycyl-L-glutamate | Glycyl-L-glutamate + Water <-> L-glutamate + Glycine | cytosol | 3.4.11.23 | g.26547.CDS.1095 or g.26547.CDS.3207 or g.26547.CDS.2894 or g.26547.CDS.3078 or (g.26547.CDS.1675 or g.26547.CDS.1557) or g.26547.CDS.1682 | -
GLYLEUHYDROc: Hydrolysis of Glycylleucine | Glycylleucine + Water <-> Glycine + L-leucine | cytosol | 3.4.11.2 | g.26547.CDS.1095 or g.26547.CDS.3207 or g.26547.CDS.2894 or g.26547.CDS.3078 or (g.26547.CDS.1675 or g.26547.CDS.1557) or g.26547.CDS.1682 | -
GLYPHEHYc: Hydrolysis of Glycylphenylalanine | Glycylphenylalanine + Water <-> Glycine + L-phenylalanine | cytosol | 3.4.11.2 | g.26547.CDS.1095 or g.26547.CDS.3207 or g.26547.CDS.2894 or g.26547.CDS.3078 or (g.26547.CDS.1557 or g.26547.CDS.1675) or g.26547.CDS.1682 | -
GLYPROPRO1c: Hydrolysis of Prolylglycine | Glycylproline + Water <-> Glycine + L-proline | cytosol | 3.4.13.18 | g.26547.CDS.1095 or g.26547.CDS.3207 or g.26547.CDS.2894 or g.26547.CDS.3078 or (g.26547.CDS.1675 or g.26547.CDS.1557) or g.26547.CDS.1682 | -
GLYTYR1c: Hydrolysis of Glycyl-L-tyrosine | Glycyl-L-tyrosine + Water <-> Glycine + L-tyrosine | cytosol | 3.4.11.23 | g.26547.CDS.1095 or g.26547.CDS.3207 or g.26547.CDS.2894 or g.26547.CDS.3078 or (g.26547.CDS.1675 or g.26547.CDS.1557) or g.26547.CDS.1682 | -
AMPTASEGC: Gly-Cys aminopeptidase | Gly-Cys + Water -> L-cysteine + Glycine | cytosol | - | g.26547.CDS.1095 or g.26547.CDS.3207 or g.26547.CDS.2894 or g.26547.CDS.3078 or (g.26547.CDS.1557 or g.26547.CDS.1675) or g.26547.CDS.1682 | -